P1_D10 (Mvgnu/glyclact): Pentose phosphate pathway
Organism: an organism or community that the file does not name
14 reactions and 22 genes.
The model file names no subsystems; reactions are grouped by the subsystem or pathway that their identifiers have in BiGG, VMH, KEGG or MetaCyc, so a group may be only a fragment of its pathway.

reaction | equation | compartment | EC | gene rule | PMID
G6PBDH: Beta-D-Glucose-6-phosphate NADP+ 1-oxoreductase | Beta D glucose 6 phosphate + NADP+ -> 6-phospho-D-glucono-1,5-lactone + H+ + NADPH | cytosol | 1.1.1.363, 1.1.1.49 | - | -
G6PDH2r: Glucose 6-phosphate dehydrogenase | D-Glucose 6-phosphate + NADP+ <-> 6-phospho-D-glucono-1,5-lactone + H+ + NADPH | cytosol | 1.1.1.363, 1.1.1.49 | AAFPMBHG_02075 | -
PGL: 6-phosphogluconolactonase | 6-phospho-D-glucono-1,5-lactone + H2O -> 6-Phospho-D-gluconate + H+ | cytosol | 3.1.1.31 | AAFPMBHG_01615 or AAFPMBHG_02388 | -
EDD: 6-phosphogluconate dehydratase | 6-Phospho-D-gluconate -> 2-Dehydro-3-deoxy-D-gluconate 6-phosphate + H2O | cytosol | 4.2.1.12 | AAFPMBHG_04223 | -
EDA: 2-dehydro-3-deoxy-phosphogluconate aldolase | 2-Dehydro-3-deoxy-D-gluconate 6-phosphate -> Glyceraldehyde 3-phosphate + Pyruvate | cytosol | 4.1.2.14, 4.1.2.55 | AAFPMBHG_04224 | -
TKT1: Transketolase | Alpha-D-Ribose 5-phosphate + D-Xylulose 5-phosphate <-> Glyceraldehyde 3-phosphate + Sedoheptulose 7-phosphate | cytosol | 2.2.1.1 | AAFPMBHG_00163 or AAFPMBHG_00164 or AAFPMBHG_02006 or AAFPMBHG_04151 or (AAFPMBHG_00163 and AAFPMBHG_00164) or (AAFPMBHG_04617 and AAFPMBHG_04618) | -
TKT2: Transketolase | D-Erythrose 4-phosphate + D-Xylulose 5-phosphate <-> D-Fructose 6-phosphate + Glyceraldehyde 3-phosphate | cytosol | 2.2.1.1 | AAFPMBHG_00163 or AAFPMBHG_00164 or AAFPMBHG_02006 or AAFPMBHG_04151 or (AAFPMBHG_00163 and AAFPMBHG_00164) or (AAFPMBHG_04617 and AAFPMBHG_04618) | -
PFK_3: Phosphofructokinase (s7p) | ATP + Sedoheptulose 7-phosphate -> ADP + H+ + Sedoheptulose 1,7-bisphosphate | cytosol | 2.7.1.11 | AAFPMBHG_01913 | -
FBA3: Sedoheptulose 1,7-bisphosphate D-glyceraldehyde-3-phosphate-lyase | Sedoheptulose 1,7-bisphosphate <-> Dihydroxyacetone phosphate + D-Erythrose 4-phosphate | cytosol | 4.1.2.13 | AAFPMBHG_02143 or AAFPMBHG_02412 or AAFPMBHG_02413 or AAFPMBHG_03382 | -
SBP: Sedoheptulose-bisphosphatase | H2O + Sedoheptulose 1,7-bisphosphate -> Phosphate + Sedoheptulose 7-phosphate | cytosol | 3.1.3.11, 3.1.3.37 | - | -
GND: Phosphogluconate dehydrogenase | 6-Phospho-D-gluconate + NADP+ -> CO2 + NADPH + D-Ribulose 5-phosphate | cytosol | 1.1.1.351, 1.1.1.44 | AAFPMBHG_02954 | -
RPE: Ribulose 5-phosphate 3-epimerase | D-Ribulose 5-phosphate <-> D-Xylulose 5-phosphate | cytosol | 5.1.3.1 | AAFPMBHG_01271 or AAFPMBHG_01454 or AAFPMBHG_03693 | -
RPI: Ribose-5-phosphate isomerase | Alpha-D-Ribose 5-phosphate <-> D-Ribulose 5-phosphate | cytosol | 5.3.1.6 | AAFPMBHG_01581 or AAFPMBHG_03698 | -
G6PDH1 | D-Glucose 6-phosphate + NAD+ -> 6-phospho-D-glucono-1,5-lactone + H+ + NADH | cytosol | 1.1.1.363, 1.1.1.388 | - | -